Starch and sucrose metabolism in Dorea longicatena DSM 13814
Subsystem of Dorea longicatena DSM 13814 (cgj-tang/MAMBO_MCMC_run), a genome-scale metabolic model of Dorea longicatena DSM 13814. It holds 6 reactions and 5 genes.
The model file names no subsystems; reactions are grouped by the subsystem or pathway that their identifiers have in BiGG, VMH, KEGG or MetaCyc, so a group may be only a fragment of its pathway.

1. 1,4-beta-D-Glucan glucohydrolase, EC 3.2.1.21
   cellobiose + H2O => 2 D-glucose  (cytosol)
   Genes: 0000000.0.peg.2301 or 0000000.0.peg.269 or 0000000.0.peg.919

2. beta-glucosidase (methyl-alpha-D-glucoside), EC 3.2.1.21
   H2O + alpha-Methyl-D-glucoside <=> D-glucose + methanol  (cytosol)
   Genes: 0000000.0.peg.2301 or 0000000.0.peg.269 or 0000000.0.peg.919

3. beta-glucosidase, EC 3.2.1.21
   H2O + beta-Methylglucoside <=> D-glucose + methanol  (cytosol)
   Genes: 0000000.0.peg.2301 or 0000000.0.peg.269 or 0000000.0.peg.919

4. 1,4-beta-D-Glucan glucohydrolase, reversible, EC 3.2.1.21
   cellobiose + H2O <=> 2 beta D-glucose  (cytosol)
   Genes: 0000000.0.peg.2301 or 0000000.0.peg.269 or 0000000.0.peg.919

5. Glycogen phosphorylase, EC 2.4.1.1
   Glycogen + H+ + phosphate <=> D-Glucose 1-phosphate + glycogen(n-1)  (cytosol)
   Genes: 0000000.0.peg.1092 or 0000000.0.peg.2222

6. alpha-glucosidase, EC 3.2.1.20
   H2O + Maltose => 2 D-glucose  (cytosol)

Genes: 0000000.0.peg.2301, 0000000.0.peg.269, 0000000.0.peg.919, 0000000.0.peg.1092, 0000000.0.peg.2222